M10_S153.asm1 (Gibbons-Lab/2023_cdiff_venturelli): Fructose and mannose metabolism
Organism: an organism or community that the file does not name
10 reactions and 10 genes.
The model file names no subsystems; reactions are grouped by the subsystem or pathway that their identifiers have in BiGG, VMH, KEGG or MetaCyc, so a group may be only a fragment of its pathway.

reaction | equation | compartment | EC | gene rule | PMID
A6PAG | ATP + D-Galactose => ADP + D-Galactose 6-phosphate + H+ | cytosol | - | M10_S153_k141_77_497 | -
A6PAG2 | ATP + Beta D-Galactose => ADP + D-Galactose 6-phosphate + H+ | cytosol | - | M10_S153_k141_77_497 | -
ABFPT2 | ATP + Beta-D-fructose => ADP + D-Fructose 6-phosphate + H+ | cytosol | - | - | -
CD6P | CTP + D-Fructose 6-phosphate => CDP + D-Fructose 1,6-bisphosphate + H+ | cytosol | - | M10_S153_k141_112_12 or M10_S153_k141_50_199 | -
ID6P | D-Fructose 6-phosphate + ITP => D-Fructose 1,6-bisphosphate + H+ + IDP | cytosol | - | M10_S153_k141_112_12 or M10_S153_k141_50_199 | -
r0191: UTP:D-fructose-6-phosphate 1-phosphotransferase EC:2.7.1.11 | D-Fructose 6-phosphate + UTP => D-Fructose 1,6-bisphosphate + H+ + UDP | cytosol | - | M10_S153_k141_112_12 or M10_S153_k141_50_199 | -
DGAK | Alpha D-glucose => D-Fructose | cytosol | - | M10_S153_k141_77_10 | -
FBA2: D Fructose 1 phosphate D glyceraldehyde 3 phosphate lyase | D-Fructose 1-phosphate <=> Dihydroxyacetone phosphate + D-Glyceraldehyde | cytosol | 4.1.2.13 | M10_S153_k141_30_56 or M10_S153_k141_66_39 | -
MAN1PT: Mannose 1 phosphate guanylyltransferase | GTP + H+ + D-Mannose 1-phosphate => GDP-D-mannose + Diphosphate | cytosol | 2.7.7.13 | M10_S153_k141_112_287 | -
SBTD_D2: D sorbitol dehydrogenase  D fructose producing | Nicotinamide adenine dinucleotide + D-Sorbitol => D-Fructose + H+ + Nicotinamide adenine dinucleotide - reduced | cytosol | 1.1.1.14, 1.1.1.15 | M10_S153_k141_30_109 or M10_S153_k141_77_208 or M10_S153_k141_77_408 | -

Genes: M10_S153_k141_77_497, M10_S153_k141_112_12, M10_S153_k141_50_199, M10_S153_k141_77_10, M10_S153_k141_30_56, M10_S153_k141_66_39, M10_S153_k141_112_287, M10_S153_k141_30_109, M10_S153_k141_77_208, M10_S153_k141_77_408